39488.252 (emmamglass/ProbioticsAndWomensHealth): Nitrogen metabolism
Organism: Anaerobutyricum hallii
5 reactions and 20 genes.
The model file names no subsystems; reactions are grouped by the subsystem or pathway that their identifiers have in BiGG, VMH, KEGG or MetaCyc, so a group may be only a fragment of its pathway.
The model names genes by KEGG entries, such as cpy:Cphy_2846. These are probably homologs, not this organism's own genes.

reaction | equation | compartment | EC | gene rule | PMID
Hydroxylamine Reductase (Nadh) | Hydroxylamine + NADH + 2 H+ => H2O + NAD + NH3 | cytosol | 1.7.1.10, 1.7.99.1 | cpy:Cphy_2846 or rix:RO1_03190 or ehl:EHLA_2891 | -
ethylnitronate:oxygen 2-oxidoreductase (nitrite-forming) | Ethylnitronate + O2 + FMNH2 + H+ <=> FMN + Acetaldehyde + Nitrite + H2O | cytosol | 1.13.12.16 | ehl:EHLA_0875 or amij:EQM06_11510 | -
ammonium-hydroxide:NADP+ oxidoreductase | 3 NADH + 4 H+ + Nitrite => NH4OH + H2O + 3 NAD | cytosol | 1.7.1.4 | dsy:DSY1991 | -
reduced ferredoxin:dinitrogen oxidoreductase (ATP-hydrolysing) | N2 + 16 H2O + 16 ATP + 8 Reducedferredoxin <=> H2 + 16 ADP + 16 Phosphate + 2 NH3 + 6 H+ + 8 Oxidizedferredoxin | cytosol | 1.18.6.1 | cpat:CLPA_c33550 or mpl:Mpal_0094 or dae:Dtox_1023 or ehl:EHLA_0587 or metf:CFE53_03355 or metf:CFE53_01645 or ehl:EHLA_0595 or dvl:Dvul_3093 | -
ATP:carbamate phosphotransferase | Carbamate + ATP <=> ADP + Carbamoylphosphate | cytosol | 2.7.2.2 | ehl:EHLA_0779 or ehl:EHLA_0801 or cls:CXIVA_03930 or haxi:HAALTHF_04080n or ehl:EHLA_0780 or ctc:CTC_01706 | -